1316412.3 (emmamglass/PATHGENN): Reactions with no subsystem
Organism: Streptococcus sp. HSISS3
103 reactions and 99 genes.
Identifiers like pcq:PcP3B5_19850 are KEGG genes, often of other species, which seem to stand in for this genome's matching genes.

1. 2-Acylglycerol Acylhydrolase (rxn00984_c), EC 3.1.1.23
   2-Glyceride + H2O ⇌ Carboxylic acid + Glycerol + H+  (cytosol)
   Genes: pcq:PcP3B5_19850

2. Monocarboxylic acid amide amidohydrolase (rxn06522_c), EC 3.5.1.4
   Monocarboxylic acid amide + H2O ⇌ NH3 + Carboxylic acid  (cytosol)
   Genes: vei:Veis_0353 or lagg:B0E33_10030 or seqi:A6J79_08240 or fbt:D770_25305

3. Sn Glycerol 3 Phosphate D Glucose 6 Phosphotransferase (rxn31407_c)
   Glycerol-3-phosphate + ALPHA-D-GLUCOSE ⇌ D-glucose-6-phosphate + Glycerol  (cytosol)

4. cardiolipin synthase (periplasmic, n-C18:0) (rxn08231_c)
   2 Phosphatidylglycerol dioctadecanoyl ⇌ Glycerol + cardiolipin tetraoctadecanoyl  (cytosol)

5. cardiolipin hydrolase (periplasm, n-C18:0) (rxn08224_c)
   cardiolipin tetraoctadecanoyl + H2O ⇌ 1,2-dioctadecanoyl-sn-glycerol 3-phosphate + Phosphatidylglycerol dioctadecanoyl  (cytosol)

6. Phospholipase A1 (phosphatidate, n-C18:0) (periplasm) (rxn09128_c), EC 3.1.1.32
   H2O + 1,2-dioctadecanoyl-sn-glycerol 3-phosphate ⇌ H+ + ocdca + 2-octadecanoyl-sn-glycerol 3-phosphate  (cytosol)

7. Lysophospholipase L2 (2-acylglycerophosphotidate, n-C18:0) (rxn08822_c), EC 3.1.1.5
   2-octadecanoyl-sn-glycerol 3-phosphate + H2O ⇌ 2 H+ + Glycerol-3-phosphate + ocdca  (cytosol)

8. Phosphatidylglycerol synthase (n-C14:0) (rxn09109_c), EC 2.7.8.5
   CDP-1,2-ditetradecanoylglycerol + Glycerol-3-phosphate ⇌ Phosphatidylglycerophosphate ditetradecanoyl + CMP  (cytosol)

9. Lipid composition (lipid_rxn)
   0.005 Phosphatidylglycerophosphate ditetradecanoyl + 0.005 Phosphatidylglycerophosphate dihexadecanoyl + 0.005 Phosphatidylglycerol dioctadecanoyl + 0.005 Diglucosyl-1,2 dipalmitoylglycerol + 0.005 Diglucosyl-1,2 dimyristoylglycerol + 0.005 Monoglucosyl-1,2 dipalmitoylglycerol + 0.005 Monoglucosyl-1,2 dimyristoylglycerol → Lipid  (cytosol)

10. Biomass Reaction (biomass_GmPos)
   0.4 Protein biosynthesis + 0.15 RNA transcription + 0.05 DNA replication + 0.05 Lipid + 0.2 Cell Wall polymer + 0.2 Cofactor Pool + 20 H2O + 20 ATP → Biomass + 20 ADP + 20 Phosphate  (cytosol)

11. Phosphatidylglycerol synthase (n-C16:0) (rxn09111_c), EC 2.7.8.5
   CDP-1,2-dihexadecanoylglycerol + Glycerol-3-phosphate ⇌ Phosphatidylglycerophosphate dihexadecanoyl + CMP  (cytosol)

12. glycerol-3-phosphate acyltransferase (C14:0) (rxn08547_c), EC 2.3.1.15
   Glycerol-3-phosphate + Myristoyl-ACP ⇌ 1-tetradecanoyl-sn-glycerol 3-phosphate + ACP  (cytosol)

13. 1-tetradecanoyl-sn-glycerol 3-phosphate O-acyltransferase (n-C14:0) (rxn08084_c), EC 2.3.1.51
   1-tetradecanoyl-sn-glycerol 3-phosphate + H+ + Myristoyl-ACP ⇌ 1,2-ditetradecanoyl-sn-glycerol 3-phosphate + ACP  (cytosol)

14. CDP-Diacylglycerol pyrophostatase (n-C14:0) (rxn08200_c), EC 3.6.1.26
   CDP-1,2-ditetradecanoylglycerol + H2O ⇌ 1,2-ditetradecanoyl-sn-glycerol 3-phosphate + CMP + H+  (cytosol)

15. diacylglycerol kinase (n-C14:0) (rxn08295_c), EC 2.7.1.107
   ATP + 1,2-Diacyl-sn-glycerol ditetradecanoyl ⇌ ADP + 1,2-ditetradecanoyl-sn-glycerol 3-phosphate  (cytosol)

16. Lysophospholipase L2 (2-acylglycerophosphotidate, n-C16:0) (rxn08820_c), EC 3.1.1.5
   H2O + 2-hexadecanoyl-sn-glycerol 3-phosphate ⇌ 2 H+ + Glycerol-3-phosphate + Palmitate  (cytosol)

17. Phospholipase A1 (phosphatidate, n-C16:0) (periplasm) (rxn09126_c), EC 3.1.1.32
   1,2-dihexadecanoyl-sn-glycerol 3-phosphate + H2O ⇌ 2-hexadecanoyl-sn-glycerol 3-phosphate + H+ + Palmitate  (cytosol)

18. Cyanoglycoside glucohydrolase (rxn32425_c), EC 3.2.1.21
   Cyanoglycoside + H2O ⇌ Cyanohydrin + D-Glucose  (cytosol)
   Genes: now:GBF35_11770

19. B-Galactosidase (rxn29965_c), EC 3.2.1.108, 3.2.1.23
   D-Glucose + Galactose → LACT + H2O  (cytosol)
   Genes: ssah:HSISS4_01237

20. N-Acetylmuramoyl-Ala amidohydrolase (rxn02875_c), EC 3.5.1.28
   N-Acetylmuramoyl-Ala + H2O ⇌ N-Acetyl-D-muramoate + L-Alanine  (cytosol)
   Genes: strs:SSAL8618_05330 or aoe:Clos_2439 or aun:AWM73_00700 or seqi:A6J79_07710 or sang:SAIN_1206 or dpm:FNV33_04275 or ciu:G4D55_13410 or thl:TEH_17920 or strs:SSAL8618_05020 or stn:STND_1949 or cml:BN424_2767 or thl:TEH_08900 or carc:NY10_944 or srq:SR187_6300

21. Protein biosynthesis (protein_rxn)
   0.05 L-Histidine + 0.5 L-Alanine + 0.25 L-Arginine + 0.5 L-Asparagine + 0.5 L-Aspartate + 0.05 L-Cysteine + 0.25 L-Glutamine + 0.5 L-Glutamate + 0.5 Glycine + 0.5 L-Isoleucine + 0.5 L-Leucine + 0.5 L-Lysine + 0.25 L-Methionine + 0.5 L-Phenylalanine + 0.25 L-Proline + 0.5 L-Serine + 0.5 L-Threonine + 0.05 L-Tryptophan + 0.25 L-Tyrosine + 0.5 L-Valine + H2O + 20 ATP → Protein biosynthesis + 20 ADP + 20 Phosphate  (cytosol)

22. O3-Acetyl-L-serine acetate-lyase (adding hydrogen sulfide) (rxn33241_c), EC 2.5.1.47, 2.5.1.49
   H2S2O3 + O-Acetyl-L-serine + trdrd ⇌ Acetate + Sulfite + L-Cysteine + trdox + H+  (cytosol)
   Genes: mbry:B1812_01580 or ste:STER_0995 or ssr:SALIVB_0363

23. Hydrogen Sulfide Nadp Oxidoreductase (rxn31408_c)
   3 H2O + NADP + H2S ⇌ NADPH + 5 H+ + Sulfite  (cytosol)
   Genes: git:C6V83_07625

24. Amp,Sulfite:Thioredoxin-Disulfide Oxidoreductase(Adenosine-5'-Phosphosulfate-Forming) (rxn05256_c), EC 1.8.4.10
   APS + trdrd ⇌ AMP + H+ + Sulfite + trdox  (cytosol)

25. O-Succinylhomoserine (Thiol)-Lyase (rxn32907_c), EC 2.5.1.48
   L-Cysteine + O-Succinyl-L-homoserine → Cystathionine + Succinate + H+  (cytosol)
   Genes: strs:SSAL8618_01920

26. protoporphyrinogen oxidase (anaerobic) (rxn09180_c), EC 1.3.3.4
   3 Fumarate + ProtoporphyrinogenIX ⇌ 3 Succinate + Protoporphyrin  (cytosol)

27. rxn45777_c
   O2 + 2-Oxoglutarate + L-Methionine ⇌ CO2 + Succinate + L-Methionine S-oxide  (cytosol)

28. protoporphyrinogen oxidase anaerobic (rxn13893_c)
   ProtoporphyrinogenIX ⇌ 6 H+ + Protoporphyrin  (cytosol)

29. Protoporphyrinogen oxidase (rxn32239_c), EC 1.3.3.4
   3 O2 + 6 H+ + ProtoporphyrinogenIX ⇌ 6 H2O + Protoporphyrin  (cytosol)

30. CTP:tRNA cytidylyltransferase (rxn16221_c), EC 2.7.7.72
   CTP + tRNA with a 3' cytidine ⇌ tRNA with a 3' CC + PPi + H+  (cytosol)
   Genes: dtu:Dtur_1497 or stj:SALIVA_0399

31. ATP:tRNA adenylyltransferase (rxn16223_c), EC 2.7.7.72
   tRNA with a 3' CC + ATP ⇌ tRNA with a 3' CCA end + PPi + H+  (cytosol)
   Genes: dtu:Dtur_1497 or stj:SALIVA_0399

32. (5-L-Glutamyl)-Peptide:Se-Methylselenocysteine 5-Glutamyltransferase (rxn06817_c), EC 2.3.2.2
   Se-Methylselenocysteine + (5-L-Glutamyl)-peptide ⇌ 5-L-Glutamyl-Se-methylselenocysteine + Peptide  (cytosol)
   Genes: hpaz:K756_11830

33. gamma-glutamyltranspeptidase family protein (rxn31675_c), EC 2.3.2.2
   Leukotriene C4 + H2O ⇌ LTD4 + 2-Aminoglutaric acid  (cytosol)
   Genes: hpaz:K756_11830

34. Gamma Glutamyl Beta Aminopropiononitrile Amidohydrolase (rxn31443_c)
   2-Aminoglutaric acid + H+ + L-3-Cyanoalanine → gamma-Glutamyl-3-aminopropiononitrile + H2O + CO2  (cytosol)
   Genes: hpaz:K756_11830

35. rxn03282 (rxn03282_c), EC 1.1.1.1
   5beta-Cholestane-3alpha,7alpha,26-triol + NAD ⇌ 3alpha,7alpha-Dihydroxy-5beta-cholestan-26-al + NADH + H+  (cytosol)
   Genes: ene:ENT_01630 or ste:STER_0949

36. ATP:adenylylsulfate 3'-phosphotransferase (rxn03372_c), EC 2.7.1.25
   Adenylylselenate + ATP ⇌ 3'-Phosphoadenylylselenate + ADP + H+  (cytosol)
   Genes: bvl:BF3285c1_0489 or fer:FNB15_04195 or bob:GN304_01215 or anc:GBB76_10480 or gur:Gura_3828

37. 6-Phospho-Beta-D-Glucosyl-(1->4)-D-Glucose 6-Phosphoglucohydrolase (rxn15078_c), EC 3.2.1.86
   cellobiose 6-phoshate + H2O ⇌ beta-D-Glucose + beta-D-Glucose 6-phosphate  (cytosol)
   Genes: sof:NCTC11214_02786 or seqi:A6J79_00955

38. Pled (rxn26310_c), EC 2.7.7.65
   2 GTP ⇌ cdiGMP + 2 PPi + 2 H+  (cytosol)
   Genes: sva:SVA_0957 or asoc:CB4_03438 or afl:Aflv_1936 or cpaf:C6V80_04745 or nko:Niako_1300 or kst:KSMBR1_1896 or tjr:TherJR_1765 or gtl:EP073_00665 or rev:HUE57_05025 or pdc:CDIF630_00650

39. [enzyme]-S-sulfanylcysteine:tRNA-uridine sulfurtransferase(ATP-hydrolysing) (rxn14132_c), EC 2.8.1.4
   tRNA uridine + C15812 + ATP ⇌ tRNA containing s2U + C15811 + PPi + AMP  (cytosol)
   Genes: stj:SALIVA_2062

40. Atp:L-Selenomethione S-Adenosyltransferase (rxn03264_c), EC 2.5.1.6
   H2O + ATP + Selenomethionine ⇌ Se-Adenosylselenomethionine + Phosphate + PPi + H+  (cytosol)
   Genes: stj:SALIVA_0966

41. Melibiose Galactohydrolase (Glc-A) (rxn34775_c)
   H2O + Melibiose ⇌ Galactose + ALPHA-D-GLUCOSE  (cytosol)
   Genes: slu:KE3_0146

42. Dihydrolipoamide Dehydrogenase (rxn38078_c), EC 1.8.1.4
   Dihydrolipoamide + NAD ⇌ Lipoamide + NADH + H+  (cytosol)
   Genes: strs:SSAL8618_05325

43. PYRUVATEDECARB-RXN (rxn38276_c), EC 1.2.4.1
   Pyruvate + H+ + Lipoamide → S-Acetyldihydrolipoamide + CO2  (cytosol)
   Genes: ssah:HSISS4_00911 or seqi:A6J79_08000

44. 3-Methyl-2-Oxobutanoate:Lipoamide Oxidoreductase(Decarboxylating And Acceptor-2-Methylpropanoylating) (rxn30541_c), EC 1.2.4.4
   H+ + 3-Methyl-2-oxobutanoate + Lipoamide → S-(2-Methylpropionyl)-dihydrolipoamide + CO2  (cytosol)
   Genes: sta:STHERM_c19760 or sfc:Spiaf_2502

45. 2-oxoisovalerate dehydrogenase, putative / 3-methyl-2-oxobutanoate dehydrogenase, putative / branched-chain alpha-keto acid dehydrogenase E1 alpha subunit, putative (rxn31250_c), EC 1.2.4.4
   2-Oxo-3-methylvalerate + H+ + Lipoamide ⇌ S-(2-Methylbutanoyl)-dihydrolipoamide + CO2  (cytosol)
   Genes: sta:STHERM_c19760 or sfc:Spiaf_2502

46. tRNA-guanine:queuine tRNA-ribosyltransferase (rxn06485_c), EC 2.4.2.29
   Base Q + tRNA guanine ⇌ tRNA queuine + Guanine  (cytosol)
   Genes: psf:PSE_3210 or seqi:A6J79_01930

47. precorrin-6Y C5,15-methyltransferase (decarboxylating) (rxn04051_c), EC 2.1.1.132
   Cobalt-precorrin 6B + 2 S-Adenosyl-L-methionine ⇌ Cobalt-precorrin 8 + CO2 + 2 S-Adenosyl-homocysteine + H+  (cytosol)
   Genes: cbv:U729_256 or csq:CSCA_5070

48. N-acyl-L-homoserine-lactone lactonohydrolase (rxn14399_c), EC 3.1.1.81
   N-Acyl-L-homoserine lactone + H2O ⇌ N-Acyl-L-homoserine + H+  (cytosol)
   Genes: slp:Slip_0667

49. dTDPglucose 4-epimerase (rxn32605_c), EC 5.1.3.2
   dTDPglucose ⇌ dTDP-galactose  (cytosol)
   Genes: mtu:Rv0806c or dat:HRM2_29780 or stj:SALIVA_1402

50. (S)-2-Acetolactate pyruvate-lyase (carboxylating) (rxn34626_c), EC 2.2.1.6
   2-Hydroxyethyl-ThPP + Pyruvate ⇌ TPP + (2S)-2-hydroxy-2-methyl-3-oxobutanoate  (cytosol)
   Genes: strs:SSAL8618_05735 or stj:SALIVA_1941 or ssah:HSISS4_01774

51. (S)-2-Aceto-2-hydroxybutanoate pyruvate-lyase (carboxylating) (rxn31792_c), EC 2.2.1.6
   2-Oxobutyrate + 2-Hydroxyethyl-ThPP ⇌ TPP + 2-Aceto-2-hydroxybutanoate  (cytosol)
   Genes: strs:SSAL8618_05735 or stj:SALIVA_1941 or ssah:HSISS4_01774

52. 2-Acetolactate pyruvate-lyase (carboxylating) (rxn33391_c), EC 2.2.1.6
   Pyruvate + 2-Hydroxyethyl-ThPP ⇌ TPP + ALCTT  (cytosol)
   Genes: strs:SSAL8618_05735 or stj:SALIVA_1941 or ssah:HSISS4_01774

53. Udp Glucose Nad 6 Oxidoreductase (rxn31394_c)
   H2O + NAD + UDP-glucose → UDPglucuronate + NADH + 4 H+  (cytosol)
   Genes: lrm:LRC_01090

54. Alpha-D-Glucuronate:N-Acetyl-Beta-D-Galactosaminyl-(1->4)-Beta-D-Glucuronosyl-Proteoglycan 3-Beta-Glucuronosyltransferase (rxn07241_c), EC 2.4.1.226
   N-Acetyl-beta-D-galactosaminyl-(1->4)-beta-D- glucuronosylproteoglycan + UDPglucuronate ⇌ beta-D-Glucuronosyl-(1->3)-N-acetyl-beta-D-galactosaminyl-(1->4)- beta-D-glucuronosylproteoglycan + UDP  (cytosol)
   Genes: ifl:C1H71_08995

55. 2-dehydro-L-idonate:NADP+ 5-oxidoreductase (rxn15833_c), EC 1.1.1.274
   2-Dehydro-D-galactonate + NADP ⇌ 2,5-diketo-D-gluconate + NADPH + H+  (cytosol)
   Genes: seqi:A6J79_05105 or shy:SHJG_0869

56. 3'(2'),5'-BISPHOSPHATE-NUCLEOTIDASE-RXN (rxn32810_c), EC 3.1.3.7
   Adenosine 3-5-bisphosphate + H2O → Phosphate + AMP  (cytosol)
   Genes: fco:FCOL_01165 or dal:Dalk_2742 or strs:SSAL8618_06225 or kst:KSMBR1_2007 or lpw:LpgJCM5343_04160

57. glutathione-disulfide reductase (rxn34789_c), EC 1.8.1.7
   NADH + H+ + Oxidized glutathione ⇌ NAD + 2 GSH  (cytosol)
   Genes: seqi:A6J79_04910 or llm:llmg_2331

58. UDP-glucose:ditrans,octacis-undecaprenyl-phosphate glucose phosphotransferase (rxn16485_c), EC 2.7.8.31
   (2Z,6Z,10Z,14Z,18Z,22Z,26Z,30Z,34E,38E)-3,7,11,15,19,23,27,31,35,39,43-undecamethyltetratetraconta-2,6,10,14,18,22,26,30,34,38,42-undecaen-1-yl phosphate + UDP-glucose ⇌ alpha-D-Glucopyranosyl-diphospho-ditrans,octacis-undecaprenol + UMP  (cytosol)
   Genes: psin:CAK95_10775

59. Alpha-Amylase, Amy3, Putative / 1,4-Alpha-D-Glucan Glucanohydrolase, Putative (rxn31228_c), EC 3.2.1.1
   Starch ⇌ Dextrin  (cytosol)
   Genes: stc:str1542

60. Purine-Nucleoside:Phosphate Ribosyltransferase (rxn01684_c), EC 2.4.2.1
   Purine + Ribose 1-phosphate → Nebularine + Phosphate  (cytosol)
   Genes: ssr:SALIVB_0942 or stf:Ssal_01032

61. Reduced-Riboflavin:Nad+ Oxidoreductase (rxn08521_c), EC 1.5.1.30, 1.5.1.41
   NADH + 2 H+ + Riboflavin ⇌ Reduced riboflavin + NAD  (cytosol)
   Genes: lje:BUE77_07795

62. Fadh2:Nad+ Oxidoreductase (rxn08458_c), EC 1.5.1.37
   NADH + FAD + H+ ⇌ NAD + FADH2  (cytosol)
   Genes: lje:BUE77_07795

63. Aconitate Hydratase, Glyoxysome (rxn35518_c), EC 4.2.1.3
   Citrate ⇌ Isocitrate  (cytosol)
   Genes: ssah:HSISS4_00697

64. Udp-Glucose:1,2-Diacyl-3-O-(Alpha-D-Glucopyranosyl)-Sn-Glycerol (1->2) Glucosyltransferase (rxn06869_c), EC 2.4.1.208
   1,2-Diacyl-3-O-(alpha-D-glucopyranosyl)-sn-glycerol + UDP-glucose ⇌ Glcalpha1->2Glcalpha1->3acyl2Gro + UDP  (cytosol)
   Genes: strs:SSAL8618_02990

65. ATP:N-acetyl-D-glucosamine 1-phosphotransferase (rxn15882_c), EC 2.7.1.162
   ATP + N-Acetyl-beta-D-glucosamine ⇌ 2-acetamido-2-deoxy-1-O-phosphonato-alpha-D-glucopyranose + ADP + H+  (cytosol)
   Genes: sgn:SGRA_0649 or cgrn:4412665_01849

66. 4-Carboxy-4-hydroxy-2-oxoadipate hydro-lyase (rxn03272_c), EC 4.2.1.80
   4-Carboxy-4-hydroxy-2-oxoadipate ⇌ 4-Carboxy-2-oxo-3-hexenedioate + H2O  (cytosol)
   Genes: ebw:BWG_0239

67. Acetaldehyde oxime hydro-lyase (rxn02030_c), EC 4.99.1.5
   Aldoxime ⇌ R-CN + H2O  (cytosol)
   Genes: noh:G5V57_16060

68. NADH:(quinone-acceptor) oxidoreductase (rxn06429_c), EC 1.6.5.2
   Vitamin K + NADH + H+ ⇌ Reduced Vitamin K + NAD  (cytosol)
   Genes: stj:SALIVA_1875

69. Fructokinase (rxn33497_c), EC 2.7.1.1, 2.7.1.4
   ATP + D-Fructose ⇌ ADP + H+ + D-fructose-6-phosphate  (cytosol)
   Genes: stj:SALIVA_1803

70. Udp-N-Acetyl-D-Galactosamine:D-Glucuronyl-N-Acetyl-1,3-Beta-D-Galactosaminylproteoglycan Beta-1,4-N-Acetylgalactosaminyltransferase (rxn06741_c), EC 2.4.1.175
   D-Glucuronyl-N-acetyl-1,3-beta-D-galactosaminylproteoglycan + UDP-N-acetyl-D-galactosamine ⇌ N-Acetyl-beta-D-galactosaminyl-1,4-beta-D-glucuronyl-N-acetyl-1,3- beta-D-galactosaminylproteoglycan + UDP  (cytosol)
   Genes: ifl:C1H71_08995

71. 4-(phosphonooxy)threonine:NAD oxidoreductase (rxn11663_c), EC 1.1.1.262
   NAD + 4-(Phosphonooxy)-threonine → NADH + CO2 + 3-Amino-2-oxopropyl phosphate  (cytosol)
   Genes: rhj:HZY79_12550

72. Os03g0599800 protein (rxn21936_c), EC 5.4.99.30
   UDP-L-arabinofuranose ⇌ UDP-L-arabinose  (cytosol)
   Genes: seqi:A6J79_07885

73. Acylphosphatase (rxn34191_c), EC 3.6.1.7
   H2O + 1,3-Bisphospho-D-glycerate → Phosphate + H+ + 3-Phosphoglycerate  (cytosol)
   Genes: ssr:SALIVB_0266

74. Sodium Pump (rxn18910_c), EC 3.6.3.9, 7.2.2.l
   2 K+ [extracellular] + 3 Na+ [extracellular] + H2O [extracellular] + ATP [cytosol] ⇌ ADP [cytosol] + Phosphate [cytosol] + H+ [cytosol] + 2 K+ [cytosol] + 3 Na+ [cytosol]

75. Udp-N-Acetylmuramoyl-L-Alanyl-Gamma-D-Glutamyl-L-Lysyl-D-Alanyl-D-Alanine Carboxypeptidase (rxn06744_c), EC 3.4.17.8
   H2O + UDP-N-acetylmuramoyl-L-alanyl-D-glutamyl-L-lysyl-D-alanyl-D-alanine ⇌ UDP-N-acetylmuramoyl-L-alanyl-D-glutamyl-L-lysyl-D-alanine + D-Alanine  (cytosol)

76. UDP-N-acetylmuramoyl-L-alanyl-gamma-D-glutamyl-L-lysyl-D-alanyl-D-alanine carboxypeptidase (rxn14121_c)
   H2O + UDPMurAc(oyl-L-Ala-D-gamma-Glu-L-Lys-D-Ala-D-Ala) ⇌ D-Alanine + UDP-N-acetylmuramoyl-L-alanyl-D-glutamyl-L-lysyl-D-alanine  (cytosol)

77. Peptidoglycan synthesis (peptidoglycan_rxn)
   Undecaprenyl-diphospho-N-acetylmuramoyl-(N-acetylglucosamine)-L-alanyl-gamma-D-glutamyl-L-lysyl-D-alanyl-D-alanine + Undecaprenyl-diphospho-N-acetylmuramoyl--N-acetylglucosamine-L-ala-D-glu-meso-2-6-diaminopimeloyl-D-ala-D-ala + 4 ATP + H2O → generic peptidoglycan (mass) + Bactoprenyl diphosphate + 0.5 D-Alanine + 4 ADP + 4 Phosphate  (cytosol)

78. Gram positive cell wall biosynthesis (GmPos_cellwall)
   0.05 Teichoic acid + 1.5 generic peptidoglycan (mass) → Cell Wall polymer  (cytosol)

79. myristoyl-UDP-glucosyltransferase (monoglucosyl) (rxn10281_c)
   1,2-Diacyl-sn-glycerol ditetradecanoyl + UDP-glucose ⇌ Monoglucosyl-1,2 dimyristoylglycerol + UDP  (cytosol)

80. myristoyl-UDP-glucosyltransferase (diglucosyl) (rxn10272_c)
   UDP-glucose + Monoglucosyl-1,2 dimyristoylglycerol ⇌ Diglucosyl-1,2 dimyristoylglycerol + UDP  (cytosol)

81. 4-Aminobenzoate Hydroxylase (rxn18920_c), EC 1.14.13.27
   O2 + 2 H+ + ABEE + NADH-P-OR-NOP ⇌ p-Aminophenol + H2O + CO2 + NAD(P)+  (cytosol)

82. Nitric Oxide,Nad(P)H:Oxygen Oxidoreductase (rxn20769_c), EC 1.14.12.17
   2 NO + 2 O2 + NADH-P-OR-NOP ⇌ 2 Nitrate + H+ + NAD(P)+  (cytosol)

83. Nitrite:Nitrite Oxidoreductase (rxn16597_c), EC 1.7.6.1
   3 Nitrite ⇌ H2O + H+ + Nitrate + 2 NO  (cytosol)

84. rxn40643_c, EC 1.14.14.47
   4 O2 + 2 L-Arginine + 4 H+ + 3 Reduced-flavodoxins ⇌ 4 H2O + 2 Citrulline + 2 NO + 3 Oxidized-flavodoxins  (cytosol)

85. DNA replication (dna_rxn)
   dATP + 0.5 dCTP + TTP + 0.5 dGTP + 4 ATP + H2O → DNA replication + 4 ADP + 4 Phosphate + PPi  (cytosol)

86. CDP-Diacylglycerol pyrophostatase (n-C16:0) (rxn08202_c), EC 3.6.1.26
   CDP-1,2-dihexadecanoylglycerol + H2O ⇌ CMP + H+ + 1,2-dihexadecanoyl-sn-glycerol 3-phosphate  (cytosol)

87. diacylglycerol kinase (n-C16:0) (rxn34879_c), EC 2.7.1.107
   ATP + 1,2-Diacyl-sn-glycerol dihexadecanoyl ⇌ ADP + 1,2-dihexadecanoyl-sn-glycerol 3-phosphate  (cytosol)

88. palmitoyl-UDP-glucosyltransferase (monoglucosyl) (rxn10280_c)
   1,2-Diacyl-sn-glycerol dihexadecanoyl + UDP-glucose ⇌ UDP + Monoglucosyl-1,2 dipalmitoylglycerol  (cytosol)

89. palmitoyl-UDP-glucosyltransferase (diglucosyl) (rxn10271_c)
   Monoglucosyl-1,2 dipalmitoylglycerol + UDP-glucose ⇌ Diglucosyl-1,2 dipalmitoylglycerol + UDP  (cytosol)

90. mevalonate kinase (utp) (rxn09614_c)
   UTP + Mevalonic acid ⇌ UDP + H+ + 5-phosphomevalonate  (cytosol)

91. Teichoic acid biosynthesis (teichoicacid_rxn)
   CDPglycerol + N-Acetyl-beta-D-mannosaminyl-1,4-N-acetyl-D- glucosaminyldiphosphoundecaprenol → Teichoic acid + CMP  (cytosol)

92. RNA transcription (rna_rxn)
   0.5 CTP + 0.5 UTP + 2 ATP + 0.5 GTP + H2O → RNA transcription + 2 ADP + 2 Phosphate + PPi  (cytosol)

93. UTP:Sedoheptulose 7-phosphate 1-phosphotransferase (rxn01347_c), EC 2.7.1.11
   UTP + Sedoheptulose7-phosphate ⇌ UDP + H+ + Sedoheptulose 1,7-bisphosphate  (cytosol)

94. rxn41598_c, EC 1.18.6.2
   40 H2O + 40 ATP + N2 + 12 Reduced-ferredoxins ⇌ 40 ADP + 40 Phosphate + 2 NH3 + 26 H+ + 3 H2 + 12 Oxidized-ferredoxins  (cytosol)

95. Phenylacetyl-CoA oxygenase/reductase (rxn12776_c)
   H2 + O2 + Phenylacetyl-CoA ⇌ 1,2-Dihydroxy-1,2-dihydrophenylacetyl-CoA  (cytosol)

96. 1,2-Dihydroxy-1,2-dihydrophenylacetyl-CoA Hydratase/Isomerase/Ketothiolase complex (rxn12772_c)
   1,2-Dihydroxy-1,2-dihydrophenylacetyl-CoA + 2 H2O + CoA ⇌ Acetyl-CoA + H+ + (3S)-3-Hydroxyadipyl-CoA + H2  (cytosol)

97. Acetyl-Coa Carboxylase (Biotin-Dependent) (rxn34705_c), EC 6.4.1.2
   Acetyl-CoA + Carboxybiotin-carboxyl-carrier protein ⇌ Malonyl-CoA + Holo-[carboxylase]  (cytosol)
   Genes: ssah:HSISS4_00318 or stf:Ssal_01796

98. biotin carboxylase (rxn34708_c), EC 6.3.4.14
   Holo-[carboxylase] + ATP + H2CO3 ⇌ Carboxybiotin-carboxyl-carrier protein + ADP + Phosphate + H+  (cytosol)
   Genes: ssah:HSISS4_00317 or bok:DM82_1349

99. acetyl-CoA:phosphinothricin N-acetyltransferase (rxn15875_c), EC 2.3.1.183
   L-2-Amino-4-(hydroxymethylphosphinyl)butanoate + Acetyl-CoA ⇌ N-Acetylphinothricin + CoA + H+  (cytosol)
   Genes: ag:CAA35093

100. Cofactor Pool (cofactor_rxn)
   0.005 Mn2+ + 0.005 Mg + 0.005 Na+ + 0.005 Ca2+ + 0.005 K+ + 0.005 BIOT + 0.005 PAN + 0.005 Pyridoxol + 0.005 Folate + 0.005 Nicotinamide + 0.005 ABEE + 0.005 Riboflavin + 0.005 Thiamin + 0.005 Co2+ + 0.005 Fe2+ + 0.005 Cl- + 0.005 Acetyl-CoA + 0.0005 CoA + 0.0005 FAD + 0.005 NAD + 0.005 NADH + 0.005 NADP + 0.005 NADPH + 0.005 ATP + 0.005 ADP + 0.5 Phosphate + 0.005 PPi + 0.005 GTP + 0.005 GDP → Cofactor Pool  (cytosol)

101. Fatty acid oxidation (octadecanoate) (rxn10106_c)
   8 NADH + PPi + AMP + 9 Acetyl-CoA + 9 H+ + 8 FADH2 → ocdca + 8 H2O + ATP + 8 NAD + 9 CoA + 8 FAD  (cytosol)

102. Fatty acid oxidation (Dodecanoate, Lauric Acid, C12:0) (rxn30478_c)
   5 NADH + PPi + AMP + 6 Acetyl-CoA + 6 H+ + 5 FADH2 → 5 H2O + ATP + 5 NAD + 6 CoA + 5 FAD + ddca  (cytosol)

103. Fatty acid oxidation (n-C16:0) (rxn10104_c)
   7 NADH + PPi + AMP + 8 Acetyl-CoA + 8 H+ + 7 FADH2 → 7 H2O + ATP + 7 NAD + 8 CoA + 7 FAD + Palmitate  (cytosol)

Genes: pcq:PcP3B5_19850, now:GBF35_11770, strs:SSAL8618_05330, aoe:Clos_2439, aun:AWM73_00700, seqi:A6J79_07710, sang:SAIN_1206, dpm:FNV33_04275, ciu:G4D55_13410, thl:TEH_17920, strs:SSAL8618_05020, stn:STND_1949, cml:BN424_2767, thl:TEH_08900, carc:NY10_944, srq:SR187_6300, mbry:B1812_01580, ste:STER_0995, ssr:SALIVB_0363, dtu:Dtur_1497, stj:SALIVA_0399, vei:Veis_0353, lagg:B0E33_10030, seqi:A6J79_08240, fbt:D770_25305, hpaz:K756_11830, ene:ENT_01630, ste:STER_0949, bvl:BF3285c1_0489, fer:FNB15_04195, bob:GN304_01215, anc:GBB76_10480, gur:Gura_3828, sof:NCTC11214_02786, seqi:A6J79_00955, sva:SVA_0957, asoc:CB4_03438, afl:Aflv_1936, cpaf:C6V80_04745, nko:Niako_1300, kst:KSMBR1_1896, tjr:TherJR_1765, gtl:EP073_00665, rev:HUE57_05025, pdc:CDIF630_00650, stj:SALIVA_2062, stj:SALIVA_0966, slu:KE3_0146, strs:SSAL8618_05325, psf:PSE_3210, seqi:A6J79_01930, cbv:U729_256, csq:CSCA_5070, slp:Slip_0667, mtu:Rv0806c, dat:HRM2_29780, stj:SALIVA_1402, strs:SSAL8618_05735, stj:SALIVA_1941, ssah:HSISS4_01774, lrm:LRC_01090, seqi:A6J79_05105, shy:SHJG_0869, fco:FCOL_01165, dal:Dalk_2742, strs:SSAL8618_06225, kst:KSMBR1_2007, lpw:LpgJCM5343_04160, seqi:A6J79_04910, llm:llmg_2331, psin:CAK95_10775, stc:str1542, ssah:HSISS4_00317, bok:DM82_1349, ssah:HSISS4_00911, seqi:A6J79_08000, ssr:SALIVB_0942, stf:Ssal_01032, lje:BUE77_07795, git:C6V83_07625, ssah:HSISS4_01237, ssah:HSISS4_00697, sta:STHERM_c19760, sfc:Spiaf_2502, ssah:HSISS4_00318, stf:Ssal_01796, strs:SSAL8618_02990, ag:CAA35093, sgn:SGRA_0649, cgrn:4412665_01849, ebw:BWG_0239, noh:G5V57_16060, stj:SALIVA_1875, stj:SALIVA_1803, ifl:C1H71_08995, strs:SSAL8618_01920, rhj:HZY79_12550, seqi:A6J79_07885, ssr:SALIVB_0266